A KEGG organism pathway
Organism: Staphylococcus sp. NRL 16/872 (Prokaryotes > Bacteria > Bacilli > Staphylococcus)
Projected from a reference pathway through KEGG orthologs, so not all of it need apply to this organism.
Only part of this genome's gene assignments is listed here.

Reaction sequence 1 (genes listed for only part of it):
(1) D-Fructose 6-phosphate => D-Glucosamine 6-phosphate. L-Glutamine + D-Fructose 6-phosphate <=> L-Glutamate + D-Glucosamine 6-phosphate (R00768, EC 2.6.1.16). Catalysed by glutamine---fructose-6-phosphate transaminase (isomerizing): glmS (MT340_003845).
(2) D-Glucosamine 6-phosphate => alpha-D-Glucosamine 1-phosphate. Reaction R02060.
(3) alpha-D-Glucosamine 1-phosphate => N-Acetyl-alpha-D-glucosamine 1-phosphate. Acetyl-CoA + alpha-D-Glucosamine 1-phosphate <=> CoA + N-Acetyl-alpha-D-glucosamine 1-phosphate (R05332, EC 2.3.1.157). Catalysed by bifunctional UDP-N-acetylglucosamine pyrophosphorylase / glucosamine-1-phosphate N-acetyltransferase: glmU (MT340_011620).
(4) N-Acetyl-alpha-D-glucosamine 1-phosphate => UDP-N-acetyl-alpha-D-glucosamine. UTP + N-Acetyl-alpha-D-glucosamine 1-phosphate <=> Diphosphate + UDP-N-acetyl-alpha-D-glucosamine (R00416, EC 2.7.7.23). Catalysed by bifunctional UDP-N-acetylglucosamine pyrophosphorylase / glucosamine-1-phosphate N-acetyltransferase: glmU.

Further reactions:
alpha-D-Glucose 6-phosphate <=> D-Fructose 6-phosphate (R13199, EC 5.3.1.9). Catalysed by glucose-6-phosphate isomerase: MT340_009585.

The pathway described above: Biosynthesis of nucleotide sugars - Staphylococcus sp. NRL 16/872
KEGG pathway staz01250
Class: Pathway map

Modules complete in this genome:
UDP-GlcNAc biosynthesis, prokaryotes, Fru-6P => UDP-GlcNAc (M00909)
UDP-MurNAc biosynthesis, Fru-6P => UDP-MurNAc (M00995)
